One subsystem of Lactobacillus plantarum strain 8 PA 3 (Tjmoutinho/Lactobacillus), a genome-scale metabolic model of Lactiplantibacillus plantarum: 46 reactions and 39 genes.
The model file names no subsystems; reactions are grouped by the subsystem or pathway that their identifiers have in BiGG, VMH, KEGG or MetaCyc, so a group may be only a fragment of its pathway.

reaction | equation | compartment | EC | gene rule | PMID
ATP phosphohydrolase (protein-secreting) | H2O + ATP → ADP + Phosphate + H+ | cytosol | 3.6.1.15, 3.6.1.3, 3.6.1.5 | 1590_._545_._peg_._1116 or 1590_._545_._peg_._1769 | -
ATP:adenylylsulfate 3'-phosphotransferase | ATP + APS ⇌ ADP + 3-phosphoadenylylsulfate + H+ | cytosol | 2.7.1.25 | 1590_._545_._peg_._3160 | -
guanosine-3',5'-bis(diphosphate) 3'-diphosphohydrolase | H2O + Guanosine 3',5'-bis(diphosphate) → PPi + GDP | cytosol | 3.1.7.2 | 1590_._545_._peg_._2020 | -
ATP:AMP phosphotransferase | ATP + AMP + H+ ⇌ 2 ADP | cytosol | 2.7.4.3 | 1590_._545_._peg_._987 | -
2'-Deoxyguanosine 5'-triphosphate:oxydized-thioredoxin 2'-oxidoreductase | GTP + trdrd → H2O + dGTP + trdox | cytosol | 1.17.4.2 | 1590_._545_._peg_._2363 | -
ATP:dGDP phosphotransferase | ATP + dGDP ⇌ ADP + dGTP | cytosol | 2.7.4.6 | 1590_._545_._peg_._1611 | -
ATP:deoxyguanosine 5'-phosphotransferase | ATP + Deoxyguanosine ⇌ ADP + H+ + dGMP | cytosol | 2.7.1.113 | ((1590_._545_._peg_._1022 or 1590_._545_._peg_._3071) and (1590_._545_._peg_._1022 or 1590_._545_._peg_._3071)) or (1590_._545_._peg_._1022 or 1590_._545_._peg_._3071) | -
ATP:(d)GMP phosphotransferase | ATP + H+ + dGMP ⇌ ADP + dGDP | cytosol | 2.7.4.12, 2.7.4.8 | 1590_._545_._peg_._2672 or 1590_._545_._peg_._2672 | -
Adenosine ribohydrolase | H2O + Adenosine ⇌ D-Ribose + Adenine | cytosol | 3.2.2.1, 3.2.2.7, 3.2.2.8 | 1590_._545_._peg_._112 | -
Xanthosine ribohydrolase | H2O + Xanthosine ⇌ D-Ribose + XAN | cytosol | 3.2.2.1, 3.2.2.8 | 1590_._545_._peg_._112 | -
Inosine ribohydrolase | H2O + Inosine ⇌ D-Ribose + HYXN | cytosol | 3.2.2.1, 3.2.2.2, 3.2.2.8 | 1590_._545_._peg_._112 | -
Guanosine ribohydrolase | H2O + Guanosine ⇌ D-Ribose + Guanine | cytosol | 3.2.2.1, 3.2.2.8 | 1590_._545_._peg_._112 | -
GMP:diphosphate 5-phospho-alpha-D-ribosyltransferase | PRPP + Guanine → PPi + H+ + GMP | cytosol | 2.4.2.22, 2.4.2.7, 2.4.2.8 | 1590_._545_._peg_._1865 | -
inosine-5'-phosphate:NADP+ oxidoreductase (aminating) | NADPH + 2 H+ + GMP → NADP + NH3 + IMP | cytosol | 1.6.6.8, 1.7.1.7 | 1590_._545_._peg_._706 | -
IMP:L-aspartate ligase (GDP-forming) | GTP + L-Aspartate + IMP → Phosphate + GDP + 2 H+ + Adenylosuccinate | cytosol | 6.3.4.4 | 1590_._545_._peg_._705 | -
N6-(1,2-dicarboxyethyl)AMP AMP-lyase (fumarate-forming) | Adenylosuccinate ⇌ AMP + Fumarate | cytosol | 4.3.2.2 | 1590_._545_._peg_._704 or 1590_._545_._peg_._704 | -
1-(5'-Phosphoribosyl)-5-amino-4-(N-succinocarboxamide)-imidazole AMP-lyase | SAICAR ⇌ H+ + Fumarate + AICAR | cytosol | 4.3.2.2 | 1590_._545_._peg_._704 or 1590_._545_._peg_._704 | -
10-Formyltetrahydrofolate:5'-phosphoribosyl-5-amino-4-imidazolecarboxamide formyltransferase | 10-Formyltetrahydrofolate + AICAR ⇌ Tetrahydrofolate + FAICAR | cytosol | 2.1.2.3 | 1590_._545_._peg_._3255 and 1590_._545_._peg_._3255 | -
10-Formyltetrahydrofolate:5'-phosphoribosylglycinamide formyltransferase | 10-Formyltetrahydrofolate + GAR ⇌ H+ + Tetrahydrofolate + N-Formyl-GAR | cytosol | 2.1.2.2 | 1590_._545_._peg_._3256 or 1590_._545_._peg_._3256 | -
5'-Phosphoribosylformylglycinamide:L-glutamine amido-ligase (ADP-forming) | H2O + ATP + L-Glutamine + N-Formyl-GAR → ADP + Phosphate + L-Glutamate + H+ + 5'-Phosphoribosylformylglycinamidine | cytosol | 6.3.5.3 | 1590_._545_._peg_._3259 and 1590_._545_._peg_._3260 and 1590_._545_._peg_._3261 | -
2-(Formamido)-N1-(5-phosphoribosyl)acetamidine cyclo-ligase (ADP-forming) | ATP + 5'-Phosphoribosylformylglycinamidine ⇌ ADP + Phosphate + H+ + AIR | cytosol | 6.3.3.1 | 1590_._545_._peg_._3257 or 1590_._545_._peg_._3257 | -
IMP 1,2-hydrolase (decyclizing) | H2O + IMP ⇌ FAICAR | cytosol | 2.1.2.3, 3.5.4.10 | 1590_._545_._peg_._3255 and 1590_._545_._peg_._3255 | -
IMP:NAD+ oxidoreductase | H2O + NAD + IMP ⇌ NADH + H+ + XMP | cytosol | 1.1.1.205 | 1590_._545_._peg_._914 | -
ATP:GMP phosphotransferase | ATP + H+ + GMP ⇌ ADP + GDP | cytosol | 2.7.4.8 | 1590_._545_._peg_._2672 or 1590_._545_._peg_._2672 | -
IMP:diphosphate phospho-D-ribosyltransferase | PRPP + HYXN → PPi + H+ + IMP | cytosol | 2.4.2.8 | 1590_._545_._peg_._1865 | -
XMP:pyrophosphate phosphoribosyltransferase | PRPP + XAN → PPi + H+ + XMP | cytosol | 2.4.2.22, 2.4.2.8 | 1590_._545_._peg_._1865 or 1590_._545_._peg_._1391 | -
Adenine aminohydrolase | H2O + H+ + Adenine → NH3 + HYXN | cytosol | 3.5.4.2 | 1590_._545_._peg_._1430 | -
AMP:diphosphate phospho-D-ribosyltransferase | PRPP + Adenine → PPi + AMP + H+ | cytosol | 2.4.2.7, 2.4.2.8 | 1590_._545_._peg_._1947 or 1590_._545_._peg_._3037 | -
5-phosphoribosylamine:diphosphate phospho-alpha-D-ribosyltransferase (glutamate-amidating) | H2O + L-Glutamine + PRPP → PPi + L-Glutamate + H+ + 5-Phosphoribosylamine | cytosol | 2.4.2.14 | 1590_._545_._peg_._3258 or 1590_._545_._peg_._2709 | -
5-Phospho-D-ribosylamine:glycine ligase (ADP-forming) | ATP + Glycine + 5-Phosphoribosylamine → ADP + Phosphate + H+ + GAR | cytosol | 6.3.4.13 | 1590_._545_._peg_._3254 | -
ATP:GDP phosphotransferase | ATP + GDP ⇌ ADP + GTP | cytosol | 2.7.4.6 | 1590_._545_._peg_._1611 | -
1-(5-Phosphoribosyl)-5-amino-4-carboxyimidazole:L-aspartate ligase (ADP-forming) | ATP + L-Aspartate + 5'-Phosphoribosyl-4-carboxy-5-aminoimidazole → ADP + Phosphate + H+ + SAICAR | cytosol | 6.3.2.6 | 1590_._545_._peg_._3262 or 1590_._545_._peg_._3257 | -
ATP:IDP phosphotransferase | ATP + IDP ⇌ ADP + ITP | cytosol | 2.7.4.6 | 1590_._545_._peg_._1611 | -
ADPribose ribophosphohydrolase | H2O + ADPribose → AMP + 2 H+ + ribose-5-phosphate | cytosol | 3.6.1.-, 3.6.1.13, 3.6.1.21 | 1590_._545_._peg_._827 | -
ATP:deoxyadenosine 5'-phosphotransferase | ATP + Deoxyadenosine ⇌ ADP + H+ + dAMP | cytosol | 2.7.1.76 | (1590_._545_._peg_._1022 or 1590_._545_._peg_._3071) and (1590_._545_._peg_._1022 or 1590_._545_._peg_._3071) | -
ATP:dAMP phosphotransferase | ATP + H+ + dAMP ⇌ ADP + dADP | cytosol | 2.7.4.11, 2.7.4.3 | 1590_._545_._peg_._987 | -
ATP:dADP phosphotransferase | ATP + dADP ⇌ ADP + dATP | cytosol | 2.7.4.6 | 1590_._545_._peg_._1611 | -
2'-Deoxyadenosine 5'-diphosphate:oxidized-thioredoxin 2'-oxidoreductase | ADP + trdrd → H2O + dADP + trdox | cytosol | 1.17.4.1 | 1590_._545_._peg_._1317 and 1590_._545_._peg_._1318 and 1590_._545_._peg_._3218 | -
ATP:GTP 3'-diphosphotransferase | ATP + GTP ⇌ AMP + 2 H+ + Guanosine 5'-triphosphate,3'-diphosphate | cytosol | 2.7.6.5 | 1590_._545_._peg_._2020 or (1590_._545_._peg_._1647 or 1590_._545_._peg_._859) | -
2',3'-Cyclic AMP 3'-nucleotidohydrolase | H2O + 2',3'-Cyclic AMP → H+ + 3'-AMP | cytosol | 3.1.4.16 | 1590_._545_._peg_._2454 | -
2',3'-Cyclic GMP 3'-nucleotidohydrolase | H2O + 2',3'-Cyclic GMP → H+ + Gp | cytosol | 3.1.4.16 | 1590_._545_._peg_._2454 | -
ATP:adenosine 5'-phosphotransferase | ATP + Adenosine ⇌ ADP + AMP + H+ | cytosol | 2.7.1.20, 2.7.1.74 | 1590_._545_._peg_._317 | -
2'-Deoxyguanosine 5'-diphosphate:oxidized-thioredoxin 2'-oxidoreductase | GDP + trdrd → H2O + dGDP + trdox | cytosol | 1.17.4.1 | 1590_._545_._peg_._1317 and 1590_._545_._peg_._1318 and 1590_._545_._peg_._3218 | -
5-Hydroxyisourate amidohydrolase | H2O + 5-Hydroxyisourate → H+ + 5-Hydroxy-2-oxo-4-ureido-2,5-dihydro-1H-imidazole-5-carboxylate | cytosol | 3.5.2.17 | 1590_._545_._peg_._3242 | -
rxn04457 | 5-Hydroxy-2-oxo-4-ureido-2,5-dihydro-1H-imidazole-5-carboxylate → CO2 + (R)-Allantoin | cytosol | - | - | -
2'-Deoxyadenosine 5'-triphosphate:oxydized-thioredoxin 2'-oxidoreductase | ATP + trdrd → H2O + dATP + trdox | cytosol | 1.17.4.2 | 1590_._545_._peg_._2363 | -

Subsystem: Purine metabolism